One subsystem of Generated by homology with MetaCyc database (JunGeng/Microbiota-D3), a genome-scale metabolic model of Parabacteroides merdae ATCC 43184: 3 reactions and 3 genes.

- L-arginine + H+ <-> agmatine + CO2 in the system. arginine decarboxylase;arginine decarboxylase, degradative;pyruvoyl-dependent arginine decarboxylase;arginine decarboxylase, biosynthetic (EC 4.1.1.19), encoded by speA [WP_005641518.1].
- agmatine + H2O -> ammonium + N-carbamoylputrescine in the system. agmatine deaminase;agmatine iminohydrolase;agmatine deiminase (EC 3.5.3.12), encoded by DY317_RS17280 [WP_005638661.1].
- N-carbamoylputrescine + 2 H+ + H2O -> ammonium + CO2 + putrescine in the system. N-carbamoylputrescine amidohydrolase;N-carbamolyputrescine amidohydrolase (EC 3.5.1.53), encoded by DY317_RS17285 [WP_005638659.1].

Genes: speA, DY317_RS17280, DY317_RS17285

Subsystem: L-arginine degradation IV (arginine decarboxylase/agmatine deiminase pathway)